Cardiolipin Biosynthesis CL(i-13:0/i-13:0/a-17:0/22:0) (SMP0496352)

Organism: Mus musculus
Category: Metabolite Pathway / Metabolic

Reactions among these elements
1. Dihydroxyacetone phosphate + NADH => Glycerol 3-phosphate + NAD; catalysed by Glycerol-3-phosphate dehydrogenase [NAD(+)], cytoplasmic (Gpd1)
2. Isotridecanoyl-CoA + Glycerol 3-phosphate => Coenzyme A + LysoPA(i-13:0/0:0); catalysed by Glycerol-3-phosphate acyltransferase
3. LysoPA(i-13:0/0:0) + Isotridecanoyl-CoA => PA(i-13:0/i-13:0) + Coenzyme A; catalysed by 1-Acyl-sn-glycerol-3-phosphate acyltransferase epsilon
4. Cytidine triphosphate + PA(i-13:0/i-13:0) => Pyrophosphate + CDP-DG(i-13:0/i-13:0); catalysed by Phosphatidate cytidylyltransferase 2
5. CDP-DG(i-13:0/i-13:0) + Glycerol 3-phosphate => PGP(i-13:0/i-13:0) + Cytidine monophosphate; catalysed by CDP-diacylglycerol--glycerol-3-phosphate 3-phosphatidyltransferase, mitochondrial

Proteins
Glycerol-3-phosphate dehydrogenase [NAD(+)], cytoplasmic (Gpd1, P13707); Glycerol-3-phosphate dehydrogenase [NAD(+)], cytoplasmic (Gpd1, Q5DTS5); 1-Acyl-sn-glycerol-3-phosphate acyltransferase epsilon (Agpat5, Q9D1E8); 1-acyl-sn-glycerol-3-phosphate acyltransferase epsilon (Agpat5, Q8CGN6); Phosphatidate cytidylyltransferase 2 (Cds2, Q99L43); Phosphatidate cytidylyltransferase 2 (Cds2, Q6NSU1); CDP-diacylglycerol--glycerol-3-phosphate 3-phosphatidyltransferase, mitochondrial (Pgs1, Q8BHF7); CDP-diacylglycerol--glycerol-3-phosphate 3-phosphatidyltransferase, mitochondrial (Pgs1, Q8R4R7); Phosphatidylglycerophosphatase and protein-tyrosine phosphatase 1 (Ptpmt1, Q66GT5); Phosphatidylglycerophosphatase and protein-tyrosine phosphatase 1 (Ptpmt1, Q9D622); Glycerol-3-phosphate acyltransferase; Cardiolipin synthase

Genes in the diagram
Gpam, Crls1

Metabolites
CDP-DG(i-13:0/i-13:0); Coenzyme A; Cytidine monophosphate; Cytidine triphosphate; Dihydroxyacetone phosphate; Glycerol 3-phosphate; Hydrogen Ion; Isotridecanoyl-CoA; LysoPA(i-13:0/0:0); NAD; NADH; PA(i-13:0/i-13:0); PG(16:0/16:0); PGP(i-13:0/i-13:0); Phosphate; Pyrophosphate; Water

Description
Cardiolipin (CL) is an important component of the inner mitochondrial membrane where it constitutes about 20% of the total lipid composition. It is essential for the optimal function of numerous enzymes that are involved in mitochondrial energy metabolism (Wikipedia). Cardiolipin biosynthesis occurs mainly in the mitochondria, but there also exists an alternative synthesis route for CDP-diacylglycerol that takes place in the endoplasmic reticulum. This second route may supplement this pathway. All membrane-localized enzymes are coloured dark green in the image. First, dihydroxyacetone phosphate (or glycerone phosphate) from glycolysis is used by the cytosolic enzyme glycerol-3-phosphate dehydrogenase [NAD(+)] to synthesize sn-glycerol 3-phosphate. Second, the mitochondrial outer membrane enzyme glycerol-3-phosphate acyltransferase esterifies an acyl-group to the sn-1 position of sn-glycerol 3-phosphate to form 1-acyl-sn-glycerol 3-phosphate (lysophosphatidic acid or LPA). Third, the enzyme 1-acyl-sn-glycerol-3-phosphate acyltransferase converts LPA into phosphatidic acid (PA or 1,2-diacyl-sn-glycerol 3-phosphate) by esterifying an acyl-group to the sn-2 position of the glycerol backbone. PA is then transferred to the inner mitochondrial membrane to continue cardiolipin synthesis. Fourth, magnesium-dependent phosphatidate cytidylyltransferase catalyzes the conversion of PA into CDP-diacylglycerol. Fifth, CDP-diacylglycerol--glycerol-3-phosphate 3-phosphatidyltransferase synthesizes phosphatidylglycerophosphate (PGP). Sixth, phosphatidylglycerophosphatase and protein-tyrosine phosphatase dephosphorylates PGP to form phosphatidylglycerol (PG). Last, cardiolipin synthase catalyzes the synthesis of cardiolipin by transferring a phosphatidyl group from a second CDP-diacylglycerol to PG. It requires a divalent metal cation cofactor.

References
PMID 3027100, PMID 3755721, PMID 3015943, PMID 1721057, PMID 16682971, PMID 16141072